One subsystem of SRR9219925.asm1 (Gibbons-Lab/2021_microbiome_course_data), a genome-scale metabolic model of an organism or community that the file does not name: 28 reactions and 15 genes.
The model file names no subsystems; reactions are grouped by the subsystem or pathway that their identifiers have in BiGG, VMH, KEGG or MetaCyc, so a group may be only a fragment of its pathway.

1. Adenylate kinase (Inorganic triphosphate), EC 2.7.4.3
   AMP + Inorganic triphosphate ⇌ ADP + Diphosphate  (cytosol)
   Genes: k141_29_28

2. Adenylate kinase (Inorganic triphosphate)
   AMP + Inorganic triphosphate ⇌ ADP + Diphosphate  (cytosol)
   Genes: k141_29_28

3. NCAIR synthetase and NCAIR mutase
   5-amino-1-(5-phospho-D-ribosyl)imidazole + ATP + Bicarbonate → 5-amino-1-(5-phospho-D-ribosyl)imidazole-4-carboxylate + ADP + H+ + Phosphate  (cytosol)
   Genes: k141_290_13

4. ATP pyridoxal 5'-phosphotransferase
   ATP + Pyridoxamine → ADP + Pyridoxamine 5'-phosphate + H+  (cytosol)
   Genes: k141_92_21

5. Carbamate kinase
   ATP + CO2 + Ammonium → ADP + Carbamoyl phosphate + 2 H+  (cytosol)
   Genes: k141_77_1

6. Aspartate carbamoyltransferase
   L-Aspartate + Carbamoyl phosphate → N-Carbamoyl-L-aspartate + H+ + Phosphate  (cytosol)
   Genes: k141_866_7

7. CMP deaminase, EC 3.5.4.12
   CMP + H2O + H+ → Ammonium + UMP  (cytosol)
   Genes: k141_239_3

8. CTP synthase  NH3, EC 6.3.4.2
   ATP + Ammonium + UTP → ADP + CTP + 2 H+ + Phosphate  (cytosol)
   Genes: k141_462_15

9. Dihydoorotic acid dehydrogenase NAD
   (S)-Dihydroorotate + NAD+ → H+ + NADH + Orotate  (cytosol)
   Genes: k141_290_19 and k141_290_20

10. Deoxyuridine phosphorylase
   Deoxyuridine + Phosphate ⇌ 2-Deoxy-D-ribose 1-phosphate + Uracil  (cytosol)
   Genes: k141_210_57

11. Purine-nucleoside phosphorylase (Deoxyadenosine)
   Deoxyadenosine + Phosphate ⇌ 2-Deoxy-D-ribose 1-phosphate + Adenine  (cytosol)
   Genes: k141_210_57

12. Purine-nucleoside phosphorylase (Deoxyguanosine)
   Deoxyguanosine + Phosphate ⇌ 2-Deoxy-D-ribose 1-phosphate + Guanine  (cytosol)
   Genes: k141_210_57

13. Purine-nucleoside phosphorylase (Deoxyinosine)
   Deoxyinosine + Phosphate ⇌ 2-Deoxy-D-ribose 1-phosphate + Hypoxanthine  (cytosol)
   Genes: k141_210_57

14. Purine-nucleoside phosphorylase (Inosine)
   Inosine + Phosphate ⇌ Hypoxanthine + Alpha-D-Ribose 1-phosphate  (cytosol)
   Genes: k141_210_57

15. Purine-nucleoside phosphorylase (Adenosine)
   Adenosine + Phosphate ⇌ Adenine + Alpha-D-Ribose 1-phosphate  (cytosol)
   Genes: k141_210_57

16. Purine-nucleoside phosphorylase (Xanthosine)
   Phosphate + Xanthosine ⇌ Alpha-D-Ribose 1-phosphate + Xanthine  (cytosol)
   Genes: k141_210_57

17. Glutamyl-tRNA synthetase
   ATP + L-Glutamate + TRNA (Glu) → AMP + L-Glutamyl-tRNA(Glu) + Diphosphate  (cytosol)
   Genes: k141_501_10

18. 5-Methylcytosine aminohydrolase, EC 3.5.4.1
   5-Methylcytosine + H2O + H+ → Ammonium + Thymine  (cytosol)
   Genes: k141_351_113

19. Nicotinamide adenine dinucleotide phosphate cyclase
   NADP+ → 3',5'-cyclic adenosine monophosphate-2'-phosphate + NMN  (cytosol)
   Genes: k141_866_21

20. 3',5'-cyclic adenylate-2'-phosphate 2'-phosphatase
   3',5'-cyclic adenosine monophosphate-2'-phosphate + H2O → CAMP + H+ + Phosphate  (cytosol)

21. Nucleoside triphosphate pyrophosphorylase (ditp)
   DITP(4-) + H2O → DIMP C10H12N4O7P + Diphosphate + H+  (cytosol)
   Genes: k141_210_54

22. Nucleoside triphosphate pyrophosphorylase (xtp)
   H2O + XTP → Diphosphate + Xanthosine 5'-phosphate + H+  (cytosol)
   Genes: k141_210_54

23. Nucleoside triphosphate pyrophosphorylase (dgtp)
   DGTP + H2O → DGMP + Diphosphate + H+  (cytosol)
   Genes: k141_210_54

24. Nucleoside triphosphate pyrophosphorylase (gtp)
   GTP + H2O → GMP + Diphosphate + H+  (cytosol)
   Genes: k141_210_54

25. Nucleoside triphosphate pyrophosphorylase (utp)
   H2O + UTP → Diphosphate + UMP + H+  (cytosol)
   Genes: k141_210_54

26. Nucleoside triphosphate pyrophosphorylase (itp)
   H2O + ITP → IMP + Diphosphate + H+  (cytosol)
   Genes: k141_210_54

27. Purine-nucleoside phosphorylase (Guanosine)
   Guanosine + Phosphate → Guanine + Alpha-D-Ribose 1-phosphate  (cytosol)
   Genes: k141_210_57

28. ITP cytidine 5'-phosphotransferase
   Cytidine + ITP → CMP + IDP + H+  (cytosol)
   Genes: k141_679_13

Genes: k141_29_28, k141_290_13, k141_866_7, k141_92_21, k141_77_1, k141_239_3, k141_462_15, k141_290_19, k141_290_20, k141_210_57, k141_501_10, k141_351_113, k141_866_21, k141_210_54, k141_679_13

Subsystem: Nucleotide Metabolism